1947196.0 (lanl/friendlyNets): Pyruvate metabolism
Organism: Prevotella sp. UBA6836
5 reactions and 5 genes.
The model file names no subsystems; reactions are grouped by the subsystem or pathway that their identifiers have in BiGG, VMH, KEGG or MetaCyc, so a group may be only a fragment of its pathway.

reaction | equation | compartment | EC | gene rule | PMID
rxn00162_c0: oxaloacetate carboxy-lyase (pyruvate-forming) | Oxaloacetate + H+ → CO2 + Pyruvate | cytosol | 1.1.1.38, 1.1.1.40, 4.1.1.112 | MCX4292936.1 | -
rxn00151_c0: ATP:pyruvate,phosphate phosphotransferase | ATP + Phosphate + Pyruvate → PPi + AMP + Phosphoenolpyruvate + 2 H+ | cytosol | 2.7.9.1 | MCX4293771.1 or MCX4292595.1 | -
rxn01831_c0: (R)-Lactaldehyde:NAD+ oxidoreductase | D-Lactaldehyde + NAD ⇌ 2-Oxopropanal + NADH + H+ | cytosol | 1.1.1.21, 1.1.1.78, 1.1.1.79 | MCX4292671.1 or MCX4292671.1 | -
rxn00161_c0: (S)-Malate:NADP+ oxidoreductase(oxaloacetate-decarboxylating) | NADP + L-Malate → NADPH + CO2 + Pyruvate | cytosol | 1.1.1.40 | MCX4293203.1 | -
rxn00252_c0: diphosphate:oxaloacetate carboxy-lyase (transphosphorylating;phosphoenolpyruvate-forming) | PPi + Oxaloacetate → Phosphate + CO2 + Phosphoenolpyruvate | cytosol | 4.1.1.38 | - | -